Lysine biosynthesis in Spirosoma linguale
Subsystem of 108.0 (lanl/friendlyNets), a genome-scale metabolic model of Spirosoma linguale. It holds 12 reactions and 10 genes.
The model file names no subsystems; reactions are grouped by the subsystem or pathway that their identifiers have in BiGG, VMH, KEGG or MetaCyc, so a group may be only a fragment of its pathway.

1. L-aspartate-4-semialdehyde hydro-lyase [adding pyruvate and cyclizing; (2S,4S)-4-hydroxy-2,3,4,5-tetrahydrodipicolinate-forming] (rxn40037_c0), EC 4.3.3.7
   Pyruvate + L-Aspartate4-semialdehyde <=> (2S,4S)-4-Hydroxy-2,3,4,5-tetrahydrodipicolinate + H2O + H+  (cytosol)
   Genes: ADB38556.1 or ADB36673.1

2. 2,3,4,5-tetrahydrodipicolinate:NADP+ 4-oxidoreductase (rxn39452_c0)
   H2O + NADP + tetrahydrodipicolinate <=> NADPH + H+ + (2S,4S)-4-Hydroxy-2,3,4,5-tetrahydrodipicolinate  (cytosol)
   Genes: ADB36309.1

3. 2,3,4,5-tetrahydrodipicolinate:NAD+ 4-oxidoreductase (rxn39451_c0), EC 1.17.1.8
   H2O + NAD + tetrahydrodipicolinate <=> NADH + H+ + (2S,4S)-4-Hydroxy-2,3,4,5-tetrahydrodipicolinate  (cytosol)
   Genes: ADB36309.1

4. rxn03012 (rxn03012_c0), EC 3.5.99.-
   L-2-Amino-6-oxopimelate => H2O + H+ + tetrahydrodipicolinate  (cytosol)

5. Succinyl-CoA:2,3,4,5-tetrahydropyridine-2,6-dicarboxylate N-succinyltransferase (rxn03031_c0), EC 2.3.1.117
   tetrahydrodipicolinate + H2O + Succinyl-CoA => N-Succinyl-L-2-amino-6-oxopimelate + CoA  (cytosol)
   Genes: ADB38044.1

6. N-Succinyl-L-2,6-diaminoheptanedioate:2-oxoglutarate amino-transferase (rxn03087_c0), EC 2.6.1.17
   L-Glutamate + N-Succinyl-L-2-amino-6-oxopimelate => 2-Oxoglutarate + N-Succinyl-L-2,6-diaminopimelate  (cytosol)

7. N-Succinyl-LL-2,6-diaminoheptanedioate amidohydrolase (rxn01973_c0), EC 3.5.1.18
   N-Succinyl-L-2,6-diaminopimelate + H2O <=> Succinate + LL-2,6-Diaminopimelate  (cytosol)
   Genes: ADB41915.1

8. LL-2,6-Diaminoheptanedioate 2-epimerase (rxn01974_c0), EC 5.1.1.7
   LL-2,6-Diaminopimelate <=> meso-2,6-Diaminopimelate  (cytosol)
   Genes: ADB37505.1

9. UDP-N-acetylmuramoyl-L-alanyl-D-glutamate:(L)-meso-2,6-diaminoheptanedioate gamma-ligase (ADP-forming) (rxn02011_c0), EC 6.3.2.13
   UDP-N-acetylmuramoyl-L-alanyl-D-glutamate + ATP + meso-2,6-Diaminopimelate => ADP + Phosphate + H+ + UDP-N-acetylmuramoyl-L-alanyl-D-gamma-glutamyl-meso-2-6-diaminopimelate  (cytosol)
   Genes: ADB40717.1

10. UDP-N-acetylmuramoyl-L-alanyl-D-glutamyl-meso-2,6-diaminoheptanedioate:D-alanyl-D-alanine ligase(ADP-forming) (rxn03164_c0), EC 6.3.2.10, 6.3.2.15
   ATP + Ala-Ala + UDP-N-acetylmuramoyl-L-alanyl-D-gamma-glutamyl-meso-2-6-diaminopimelate => ADP + Phosphate + H+ + UDP-N-acetylmuramoyl-L-alanyl-D-glutamyl-6-carboxy-L-lysyl-D-alanyl- D-alanine  (cytosol)
   Genes: ADB40316.1 or ADB38287.1

11. meso-2,6-diaminoheptanedioate carboxy-lyase (L-lysine-forming) (rxn00313_c0), EC 4.1.1.20
   H+ + meso-2,6-Diaminopimelate => L-Lysine + CO2  (cytosol)
   Genes: ADB36292.1

12. 2,3,4,5-Tetrahydrodipicolinate:NADP+ oxidoreductase (rxn02929_c0), EC 1.3.1.26
   NADP + tetrahydrodipicolinate <=> NADPH + H+ + Dihydrodipicolinate  (cytosol)
   Genes: ADB36309.1